A KEGG organism pathway
Organism: Escherichia coli O157:H7 TW14359 (EHEC) (Prokaryotes > Bacteria > Enterobacteria > Escherichia)
Derived from the reference map by orthology, which does not show that the pathway is active here.

Reactions
L-Tyrosine <=> 3-(4-Hydroxyphenyl)pyruvate. L-Tyrosine + 2-Oxoglutarate <=> 3-(4-Hydroxyphenyl)pyruvate + L-Glutamate (R00734, EC 2.6.1.1, 2.6.1.57, 2.6.1.9). Catalysed by aspartate aminotransferase: aspC (ECSP_1032); histidinol-phosphate aminotransferase: hisC (ECSP_2772); aromatic-amino-acid transaminase: tyrB (ECSP_5150).
Prephenate => 3-(4-Hydroxyphenyl)pyruvate. Prephenate + NAD+ <=> 3-(4-Hydroxyphenyl)pyruvate + CO2 + NADH + H+ (R01728, EC 1.3.1.12). Catalysed by chorismate mutase / prephenate dehydrogenase: tyrA (ECSP_3545).

Name of this pathway: Novobiocin biosynthesis - Escherichia coli O157:H7 TW14359 (EHEC)
KEGG pathway etw00401
Class: Metabolism > Biosynthesis of other secondary metabolites
